platensimycin biosynthesis in an organism or community that the file does not name
Subsystem of C_beijerinckii_791 (DriesClose/Validation-PaRMMoSaHN), a genome-scale metabolic model of an organism or community that the file does not name. It holds 62 reactions and 11 genes.

1. ATP:L-aspartate 4-phosphotransferase, EC 2.7.2.4
   ATP + L-Aspartate <-> ADP + 4-Phospho-L-aspartate  (cytosol)
   Genes: HFBJIN_06800
   KEGG R00480; MetaNetX MNXR96085

2. L-Aspartate-4-semialdehyde:NADP+ oxidoreductase (phosphorylating), EC 1.2.1.11
   Phosphate + NADP + L-Aspartate4-semialdehyde <-> H+ + NADPH + 4-Phospho-L-aspartate  (cytosol)
   Genes: HFBJIN_02905 or HFBJIN_09285
   KEGG R02291; MetaNetX MNXR96039

3. Succinyl-CoA:acetyl-CoA C-acyltransferase, EC 2.3.1.9, 2.3.1.16
   CoA + 3-Oxoadipyl-CoA -> Acetyl-CoA + Succinyl-CoA  (cytosol)
   Genes: HFBJIN_02335 or HFBJIN_18645
   KEGG R00829; MetaNetX MNXR94967

4. acetyl-CoA:propanoyl-CoA 2-C-acetyltransferase, EC 2.3.1.9, 2.3.1.16
   Acetyl-CoA + Propionyl-CoA <-> CoA + 2-Methylacetoacetyl-CoA  (cytosol)
   Genes: HFBJIN_02335 or HFBJIN_18645
   KEGG R00927; MetaNetX MNXR95195

5. butanoyl-CoA:acetyl-CoA C-butanoyltransferase, EC 2.3.1.9, 2.3.1.16
   Acetyl-CoA + Butyryl-CoA <-> CoA + 3-Oxohexanoyl-CoA  (cytosol)
   Genes: HFBJIN_02335 or HFBJIN_18645
   KEGG R01177; MetaNetX MNXR95196

6. (S)-Hydroxyhexanoyl-CoA:NAD+ oxidoreductase, EC 1.1.1.35
   NAD + (S)-Hydroxyhexanoyl-CoA <-> H+ + NADH + 3-Oxohexanoyl-CoA  (cytosol)
   Genes: HFBJIN_01740 or HFBJIN_05825 or HFBJIN_19555
   KEGG R04748; MetaNetX MNXR100543

7. Octanoyl-CoA:acetyl-CoA C-acyltransferase, EC 2.3.1.9, 2.3.1.16
   Acetyl-CoA + Octanoyl-CoA <-> CoA + 3-Oxodecanoyl-CoA  (cytosol)
   Genes: HFBJIN_02335 or HFBJIN_18645
   KEGG R03778; MetaNetX MNXR95198

8. (S)-Hydroxydecanoyl-CoA:NAD+ oxidoreductase, EC 1.1.1.35
   NAD + (S)-Hydroxydecanoyl-CoA <-> H+ + NADH + 3-Oxodecanoyl-CoA  (cytosol)
   Genes: HFBJIN_01740 or HFBJIN_05825 or HFBJIN_19555
   KEGG R04743; MetaNetX MNXR100545

9. myristoyl-CoA:acetylCoA C-myristoyltransferase, EC 2.3.1.9, 2.3.1.16
   Acetyl-CoA + Myristoyl-CoA <-> CoA + 3-Oxopalmitoyl-CoA  (cytosol)
   Genes: HFBJIN_02335 or HFBJIN_18645
   KEGG R03991; MetaNetX MNXR95203

10. (S)-3-Hydroxyhexadecanoyl-CoA:NAD+ oxidoreductase, EC 1.1.1.35
   NAD + (S)-3-Hydroxyhexadecanoyl-CoA <-> H+ + NADH + 3-Oxopalmitoyl-CoA  (cytosol)
   Genes: HFBJIN_01740 or HFBJIN_05825 or HFBJIN_19555
   KEGG R04737; MetaNetX MNXR100548

11. Decanoyl-CoA:acetyl-CoA C-acyltransferase, EC 2.3.1.9, 2.3.1.16
   Acetyl-CoA + Decanoyl-CoA <-> CoA + 3-Oxododecanoyl-CoA  (cytosol)
   Genes: HFBJIN_02335 or HFBJIN_18645
   KEGG R04742; MetaNetX MNXR95200

12. (S)-3-Hydroxydodecanoyl-CoA:NAD+ oxidoreductase, EC 1.1.1.35
   NAD + (S)-3-Hydroxydodecanoyl-CoA <-> H+ + NADH + 3-Oxododecanoyl-CoA  (cytosol)
   Genes: HFBJIN_01740 or HFBJIN_05825 or HFBJIN_19555
   KEGG R04741; MetaNetX MNXR100546

13. Hexanoyl-CoA:acetyl-CoA C-acyltransferase, EC 2.3.1.9, 2.3.1.16
   Acetyl-CoA + Hexanoyl-CoA <-> CoA + 3-Oxooctanoyl-CoA  (cytosol)
   Genes: HFBJIN_02335 or HFBJIN_18645
   KEGG R04747; MetaNetX MNXR109092

14. (S)-Hydroxyoctanoyl-CoA:NAD+ oxidoreductase, EC 1.1.1.35
   NAD + (S)-Hydroxyoctanoyl-CoA <-> H+ + NADH + 3-Oxooctanoyl-CoA  (cytosol)
   Genes: HFBJIN_01740 or HFBJIN_05825 or HFBJIN_19555
   KEGG R04745; MetaNetX MNXR100544

15. rxn03796, EC 2.3.1.9, 2.3.1.16
   CoA + Benzoyl acetyl-CoA <-> H+ + Acetyl-CoA + Benzoyl-CoA  (cytosol)
   Genes: HFBJIN_02335 or HFBJIN_18645
   KEGG R05506; MetaNetX MNXR109642

16. Acyl-CoA:acetyl-CoA C-acyltransferase, EC 2.3.1.9, 2.3.1.16
   Acetyl-CoA + Acyl-CoA <-> CoA + 3-Oxoacyl-CoA  (cytosol)
   Genes: HFBJIN_02335 or HFBJIN_18645
   KEGG R00391; MetaNetX MNXR100928

17. (3S)-3-Hydroxyacyl-CoA:NAD+ oxidoreductase, EC 1.1.1.35
   NAD + (S)-3-Hydroxyacyl-CoA <-> H+ + NADH + 3-Oxoacyl-CoA  (cytosol)
   Genes: HFBJIN_01740 or HFBJIN_05825 or HFBJIN_19555
   KEGG R01778; MetaNetX MNXR100551

18. Lauroyl-CoA:acetyl-CoA C-acyltransferase, EC 2.3.1.9, 2.3.1.16
   Acetyl-CoA + Lauroyl-CoA <-> CoA + 3-Oxotetradecanoyl-CoA  (cytosol)
   Genes: HFBJIN_02335 or HFBJIN_18645
   KEGG R03858; MetaNetX MNXR95201

19. (S)-3-Hydroxytetradecanoyl-CoA:NAD+ oxidoreductase, EC 1.1.1.35
   H+ + NADH + 3-Oxotetradecanoyl-CoA -> NAD + (S)-3-Hydroxytetradecanoyl-CoA  (cytosol)
   Genes: HFBJIN_01740 or HFBJIN_05825 or HFBJIN_19555
   KEGG R04739; MetaNetX MNXR100547

20. (S)-3-Hydroxytetradecanoyl-CoA hydro-lyase, EC 4.2.1.74
   (S)-3-Hydroxytetradecanoyl-CoA <-> H2O + (2E)-Tetradecenoyl-CoA  (cytosol)
   Genes: HFBJIN_01720 or HFBJIN_10555 or HFBJIN_23100
   KEGG R04740; MetaNetX MNXR97891

21. rxn07681, EC 2.3.1.9, 2.3.1.16
   Acetyl-CoA + OPC6-CoA <-> CoA + 3-Oxo-OPC8-CoA  (cytosol)
   Genes: HFBJIN_02335 or HFBJIN_18645
   KEGG R07891; MetaNetX MNXR111474

22. rxn07680, EC 1.1.1.35
   NAD + 3-Hydroxy-OPC8-CoA <-> H+ + NADH + 3-Oxo-OPC8-CoA  (cytosol)
   Genes: HFBJIN_01740 or HFBJIN_05825 or HFBJIN_19555
   KEGG R07890; MetaNetX MNXR111473

23. rxn07685, EC 2.3.1.9, 2.3.1.16
   Acetyl-CoA + OPC4-CoA <-> CoA + 3-Oxo-OPC6-CoA  (cytosol)
   Genes: HFBJIN_02335 or HFBJIN_18645
   KEGG R07895; MetaNetX MNXR111478

24. rxn07684, EC 1.1.1.35
   NAD + 3-Hydroxy-OPC6-CoA <-> H+ + NADH + 3-Oxo-OPC6-CoA  (cytosol)
   Genes: HFBJIN_01740 or HFBJIN_05825 or HFBJIN_19555
   KEGG R07894; MetaNetX MNXR111477

25. rxn07689, EC 2.3.1.9, 2.3.1.16
   Acetyl-CoA + (+)-7-Isojasmonic acid CoA <-> CoA + 3-Oxo-OPC4-CoA  (cytosol)
   Genes: HFBJIN_02335 or HFBJIN_18645
   KEGG R07899; MetaNetX MNXR111482

26. rxn07688, EC 1.1.1.35
   NAD + 3-Hydroxy-OPC4-CoA <-> H+ + NADH + 3-Oxo-OPC4-CoA  (cytosol)
   Genes: HFBJIN_01740 or HFBJIN_05825 or HFBJIN_19555
   KEGG R07898; MetaNetX MNXR111481

27. rxn07727, EC 2.3.1.9, 2.3.1.16
   Acetyl-CoA + (4Z,7Z,10Z,13Z,16Z,19Z)-Docosahexaenoyl-CoA <-> CoA + (6Z,9Z,12Z,15Z,18Z,21Z)-3-Oxotetracosahexa-6,9,12,15,18,21-enoyl-CoA  (cytosol)
   Genes: HFBJIN_02335 or HFBJIN_18645
   KEGG R07937; MetaNetX MNXR111520

28. rxn07743, EC 2.3.1.9, 2.3.1.16
   Acetyl-CoA + (4Z,7Z,10Z,13Z,16Z)-Docosapentaenoyl-CoA <-> CoA + (6Z,9Z,12Z,15Z,18Z)-3-Oxotetracosapenta-6,9,12,15,18-enoyl-CoA  (cytosol)
   Genes: HFBJIN_02335 or HFBJIN_18645
   KEGG R07953; MetaNetX MNXR111536

29. 7-methyl-3-oxo-6-octenoyl-CoA:acetyl-CoA C-acyltransferase, EC 2.3.1.9, 2.3.1.16
   CoA + 7-Methyl-3-oxo-6-octenoyl-CoA <-> Acetyl-CoA + 5-Methylhex-4-enoyl-CoA  (cytosol)
   Genes: HFBJIN_02335 or HFBJIN_18645
   KEGG R08091; MetaNetX MNXR111670

30. 3-methylcrotonyl-CoA:acetyl-CoA C-acyltransferase, EC 2.3.1.9, 2.3.1.16
   CoA + 5-Methyl-3-oxo-4-hexenoyl-CoA <-> H+ + Acetyl-CoA + Dimethylacryloyl-CoA  (cytosol)
   Genes: HFBJIN_02335 or HFBJIN_18645
   KEGG R08095; MetaNetX MNXR111674

31. 3-Hydroxyisopentyl-CoA hydro-lyase, EC 4.2.1.17
   3-Hydroxyisovaleryl-CoA <-> H2O + H+ + Dimethylacryloyl-CoA  (cytosol)
   Genes: HFBJIN_01720 or HFBJIN_10555 or HFBJIN_23100
   KEGG R04137; MetaNetX MNXR97882

32. (S)-3-Hydroxybutanoyl-CoA:NAD+ oxidoreductase, EC 1.1.1.35
   NAD + (S)-3-Hydroxybutyryl-CoA <-> H+ + NADH + Acetoacetyl-CoA  (cytosol)
   Genes: HFBJIN_01740 or HFBJIN_19555
   KEGG R01975; MetaNetX MNXR100541

33. 3-Hydroxypropionyl-CoA hydro-lyase, EC 4.2.1.116
   3-Hydroxypropanoyl-CoA <-> H2O + Acrylyl-CoA  (cytosol)
   Genes: HFBJIN_01720 or HFBJIN_10555 or HFBJIN_23100
   KEGG R03045; MetaNetX MNXR100691

34. (S)-3-Hydroxydodecanoyl-CoA hydro-lyase, EC 4.2.1.74
   (S)-3-Hydroxydodecanoyl-CoA <-> H2O + (2E)-Dodecenoyl-CoA  (cytosol)
   Genes: HFBJIN_01720 or HFBJIN_10555 or HFBJIN_23100
   KEGG R04170; MetaNetX MNXR97890

35. (2S,3S)-3-Hydroxy-2-methylbutanoyl-CoA hydro-liase, EC 4.2.1.17
   2-methyl-3-hydroxy-butyryl-CoA <-> H2O + Tiglyl-CoA  (cytosol)
   Genes: HFBJIN_01720 or HFBJIN_10555 or HFBJIN_23100
   KEGG R04204; MetaNetX MNXR97894

36. Enoyl-CoA-hydratase-1, EC 4.2.1.17
   H2O + H+ + Tiglyl-CoA <-> 3-Hydroxy-2-methyl-butyryl-CoA  (cytosol)
   Genes: HFBJIN_01720 or HFBJIN_10555 or HFBJIN_23100

37. (S)-3-Hydroxyisobutyryl-CoA hydro-lyase, EC 4.2.1.17
   H2O + Methacrylyl-CoA <-> (S)-3-Hydroxyisobutyryl-CoA  (cytosol)
   Genes: HFBJIN_01720 or HFBJIN_10555 or HFBJIN_23100
   MetaNetX MNXR97885

38. (S)-3-Hydroxyhexadecanoyl-CoA hydro-lyase, EC 4.2.1.74
   (S)-3-Hydroxyhexadecanoyl-CoA <-> H2O + (2E)-Hexadecenoyl-CoA  (cytosol)
   Genes: HFBJIN_01720 or HFBJIN_10555 or HFBJIN_23100
   KEGG R04738; MetaNetX MNXR97892

39. (S)-Hydroxydecanoyl-CoA hydro-lyase, EC 4.2.1.74
   (S)-Hydroxydecanoyl-CoA <-> H2O + (2E)-Decenoyl-CoA  (cytosol)
   Genes: HFBJIN_01720 or HFBJIN_10555 or HFBJIN_23100
   KEGG R04744; MetaNetX MNXR97889

40. (S)-Hydroxyoctanoyl-CoA hydro-lyase, EC 4.2.1.74
   (S)-Hydroxyoctanoyl-CoA <-> H2O + (2E)-Octenoyl-CoA  (cytosol)
   Genes: HFBJIN_01720 or HFBJIN_10555 or HFBJIN_23100
   KEGG R04746; MetaNetX MNXR97888

41. (S)-Hydroxyhexanoyl-CoA hydro-lyase, EC 4.2.1.74
   (S)-Hydroxyhexanoyl-CoA <-> H2O + (2E)-Hexenoyl-CoA  (cytosol)
   Genes: HFBJIN_01720 or HFBJIN_10555 or HFBJIN_23100
   KEGG R04749; MetaNetX MNXR97886

42. 3alpha,7alpha,24-trihydroxy-5beta-cholestanoyl-CoA:NAD+ oxidoreductase, EC 1.1.1.35
   NAD + 3alpha,7alpha,24-Trihydroxy-5beta-cholestanoyl-CoA <-> H+ + NADH + 3alpha,7alpha-Dihydroxy-5beta-24-oxocholestanoyl-CoA  (cytosol)
   Genes: HFBJIN_01740 or HFBJIN_19555
   KEGG R04810; MetaNetX MNXR109134

43. acetyl-CoA C-acyltransferase, putative / 3-ketoacyl-CoA thiolase, putative, EC 2.3.1.9, 2.3.1.16
   CoA + 3alpha,7alpha-Dihydroxy-5beta-24-oxocholestanoyl-CoA -> Propionyl-CoA + Chenodeoxyglycocholoyl-CoA  (cytosol)
   Genes: HFBJIN_02335 or HFBJIN_18645

44. 3alpha,7alpha,12alpha,24-tetrahydroxy-5beta-cholestanoyl-CoA:NAD+ oxidoreductase, EC 1.1.1.35
   NAD + 3alpha,7alpha,12alpha,24-Tetrahydroxy-5beta-cholestanoyl-CoA <-> H+ + NADH + 3alpha,7alpha,12alpha-Trihydroxy-5beta-24-oxocholestanoyl-CoA  (cytosol)
   Genes: HFBJIN_01740 or HFBJIN_19555
   KEGG R04812; MetaNetX MNXR109136

45. 3alpha,7alpha,12alpha,24-tetrahydroxy-5beta-cholestanoyl-CoA:NAD+ oxidoreductase, EC 1.1.1.35
   NAD + (24R,25R)-3alpha,7alpha,12alpha,24-Tetrahydroxy-5beta-cholestan-26- oyl-CoA <-> H+ + NADH + 3alpha,7alpha,12alpha-Trihydroxy-5beta-24-oxocholestanoyl-CoA  (cytosol)
   Genes: HFBJIN_01740 or HFBJIN_19555

46. (3S)-3-Hydroxyacyl-CoA:NAD+ oxidoreductase, EC 1.1.1.35
   NAD + (Hydroxymethylphenyl)succinyl-CoA <-> H+ + NADH + Benzoylsuccinyl-CoA  (cytosol)
   Genes: HFBJIN_01740 or HFBJIN_19555
   KEGG R05575; MetaNetX MNXR109693

47. cis-2-Methyl-5-isopropylhexa-2,5-dienoyl-CoA hydro-lyase, EC 4.2.1.17
   H2O + cis-2-Methyl-5-isopropylhexa-2,5-dienoyl-CoA <-> 3-Hydroxy-2,6-dimethyl-5-methylene-heptanoyl-CoA  (cytosol)
   Genes: HFBJIN_01720 or HFBJIN_10555 or HFBJIN_23100
   KEGG R06411; MetaNetX MNXR110228

48. trans-2-Methyl-5-isopropylhexa-2,5-dienoyl-CoA hydro-lyase, EC 4.2.1.17
   H2O + trans-2-Methyl-5-isopropylhexa-2,5-dienoyl-CoA <-> 3-Hydroxy-2,6-dimethyl-5-methylene-heptanoyl-CoA  (cytosol)
   Genes: HFBJIN_01720 or HFBJIN_10555 or HFBJIN_23100
   KEGG R06412; MetaNetX MNXR110229

49. (S)-3-hydroxyacyl-CoA:NAD+ oxidoreductase, EC 1.1.1.35
   H+ + NADH + 3-Oxoadipyl-CoA -> NAD + (3S)-3-Hydroxyadipyl-CoA  (cytosol)
   Genes: HFBJIN_01740 or HFBJIN_19555
   KEGG R06941; MetaNetX MNXR100555

50. (3S)-3-hydroxyacyl-CoA hydro-lyase, EC 4.2.1.17
   H2O + 5-Carboxy-2-pentenoyl-CoA <-> H+ + (3S)-3-Hydroxyadipyl-CoA  (cytosol)
   Genes: HFBJIN_01720 or HFBJIN_10555 or HFBJIN_23100
   MetaNetX MNXR110666

51. (3S)-3-Hydroxyacyl-CoA hydro-lyase, EC 4.2.1.74
   (S)-3-Hydroxyacyl-CoA <-> H2O + trans-2-Enoyl-CoA  (cytosol)
   Genes: HFBJIN_01720 or HFBJIN_10555 or HFBJIN_23100
   KEGG R02685; MetaNetX MNXR107667

52. (3R)-3-Hydroxyacyl-CoA hydro-lyase, EC 4.2.1.17
   (R)-3-Hydroxyacyl-CoA <-> H2O + cis-2,3-Dehydroacyl-CoA  (cytosol)
   Genes: HFBJIN_01720 or HFBJIN_10555 or HFBJIN_23100
   KEGG R03224; MetaNetX MNXR108030

53. rxn07679, EC 4.2.1.74
   3-Hydroxy-OPC8-CoA <-> H2O + trans-2-Enoyl-OPC8-CoA  (cytosol)
   Genes: HFBJIN_01720 or HFBJIN_10555 or HFBJIN_23100
   KEGG R07889; MetaNetX MNXR111472

54. rxn07683, EC 4.2.1.74
   3-Hydroxy-OPC6-CoA <-> H2O + trans-2-Enoyl-OPC6-CoA  (cytosol)
   Genes: HFBJIN_01720 or HFBJIN_10555 or HFBJIN_23100
   KEGG R07893; MetaNetX MNXR111476

55. rxn07687, EC 4.2.1.74
   3-Hydroxy-OPC4-CoA <-> H2O + trans-2-Enoyl-OPC4-CoA  (cytosol)
   Genes: HFBJIN_01720 or HFBJIN_10555 or HFBJIN_23100
   KEGG R07897; MetaNetX MNXR111480

56. 3-hydroxy-5-methylhex-4-enoyl-CoA hydro-lyase, EC 4.2.1.17
   H2O + (2E)-5-Methylhexa-2,4-dienoyl-CoA <-> 3-Hydroxy-5-methylhex-4-enoyl-CoA  (cytosol)
   Genes: HFBJIN_01720 or HFBJIN_10555 or HFBJIN_23100
   KEGG R08093; MetaNetX MNXR111672

57. 3-hydroxy-5-methylhex-4-enoyl-CoA:NAD+ oxidoreductase, EC 1.1.1.35
   NAD + 3-Hydroxy-5-methylhex-4-enoyl-CoA <-> H+ + NADH + 5-Methyl-3-oxo-4-hexenoyl-CoA  (cytosol)
   Genes: HFBJIN_01740 or HFBJIN_19555
   KEGG R08094; MetaNetX MNXR111673

58. 3-hydroxyacyl-CoA dehydratase (3-hydroxyoctadecanoyl-CoA), EC 4.2.1.17
   (S)-3-Hydroxyoctadecanoyl-CoA <-> H2O + (2E)-Octadecenoyl-CoA  (cytosol)
   Genes: HFBJIN_01720 or HFBJIN_10555 or HFBJIN_23100

59. 3-hydroxyacyl-CoA dehydrogenase (3-oxooctadecanoyl-CoA), EC 1.1.1.35
   NAD + (S)-3-Hydroxyoctadecanoyl-CoA -> H+ + NADH + 3-Oxostearoyl-CoA  (cytosol)
   Genes: HFBJIN_01740 or HFBJIN_19555

60. 3-ketoacyl-CoA thiolase, EC 2.3.1.9, 2.3.1.16
   CoA + 3-Oxostearoyl-CoA -> H+ + Acetyl-CoA + Palmitoyl-CoA  (cytosol)
   Genes: HFBJIN_02335 or HFBJIN_18645

61. Enoyl-CoA hydratase, EC 4.2.1.17
   H2O + H+ + Methacrylyl-CoA <-> 3-Hydroxyisobutyryl-CoA  (cytosol)
   Genes: HFBJIN_01720 or HFBJIN_10555 or HFBJIN_23100

62. 3-Hydroxy-2-methylpropanoate:NAD+ oxidoreductase, EC 1.1.1.35
   NAD + (2R)-3-hydroxy-2-methylpropanoate <-> H+ + NADH + (2S)-2-methyl-3-oxopropanoate  (cytosol)
   Genes: HFBJIN_01740 or HFBJIN_19555

Genes: HFBJIN_06800, HFBJIN_02335, HFBJIN_18645, HFBJIN_01740, HFBJIN_19555, HFBJIN_02905, HFBJIN_09285, HFBJIN_01720, HFBJIN_10555, HFBJIN_23100, HFBJIN_05825